One subsystem of AGORA2 Streptococcus mutans TCI 219, a genome-scale metabolic model of Streptococcus mutans TCI 219, version 2.01: 5 reactions and 2 genes.

1. GD1b synthase
   CMP-N-acetyl-beta-neuraminate(2-) + ganglioside GM1 ⇌ CMP + GD1b + H+  (cytosol)
   Genes: KA5_RS0102515

2. GD2 synthase
   N-Acetyl-D-galactosaminyl-1,4-beta-N-acetylneuraminyl-2,3-alpha-D- galactosyl-1,4-beta-D-glucosylceramide + CMP-N-acetyl-beta-neuraminate(2-) ⇌ CMP + GD2 + H+  (cytosol)
   Genes: KA5_RS0102515

3. GQ1 synthase
   CMP-N-acetyl-beta-neuraminate(2-) + GT1a ⇌ CMP + GQ1 + H+  (cytosol)
   Genes: KA5_RS0102515

4. GT1b synthase
   CMP-N-acetyl-beta-neuraminate(2-) + N-acetylneuraminosyl-D-galactosyl-N-acetyl-D-galactosaminyl-(N-acetylneuraminosyl)-D-galactosyl-D-glucosylceramide dianion ⇌ CMP + GT1b + H+  (cytosol)
   Genes: KA5_RS0102515

5. Sialidase, Cytosol (Neu2)
   GT1b + H2O → N-acetylneuraminate + GD1b  (cytosol)
   Genes: KA5_RS0104240

Subsystem: O-glycan degradation